Cholesterol metabolism in Streptococcus mitis SK575
Subsystem of AGORA2 Streptococcus mitis SK575, a genome-scale metabolic model of Streptococcus mitis SK575, version 2.01. It holds 4 reactions and 4 genes.

1. Dimethylallyltranstransferase (DMATT), EC 2.5.1.1
   Dimethylallyl diphosphate + Isopentenyl diphosphate → Geranyl diphosphate + Diphosphate  (cytosol)
   Genes: unknown genes and HMPREF1048_RS08905

2. Geranyltranstransferase (GRTT), EC 2.5.1.10
   Geranyl diphosphate + Isopentenyl diphosphate → Farnesyl diphosphate + Diphosphate  (cytosol)
   Genes: (unknown gene and HMPREF1048_RS08905 and unknown genes or HMPREF1048_RS08905

3. Farnesyltranstransferase (Trans, Trans, Cis-Geranylgeranyl Diphosphate-Generating) (FT), EC 2.5.1.-
   Farnesyl diphosphate + Isopentenyl diphosphate → Diphosphate + trans,trans,cis-Geranylgeranyl diphosphate  (cytosol)
   Genes: HMPREF1048_RS12225

4. Squalene epoxidase (nad[c]) (SQLE)
   H+ + NADH + O2 + squalene → (S)-2,3-epoxysqualene + H2O + NAD+  (cytosol)
   Genes: WP_000286405.1 or WP_000974745.1